AGORA2 Ruminococcus bicirculans ERR1022408: Ubiquinone and other terpenoid-quinone biosynthesis
Organism: Ruminococcus bicirculans ERR1022408
13 reactions.

reaction | equation | compartment | EC | gene rule | PMID
Chorismate pyruvate lyase | chorismate -> 4-hydroxybenzoate + Pyruvate | cytosol | 4.1.3.40 | - | -
Hydroxybenzoate octaprenyltransferase | 4-hydroxybenzoate + all-trans-Octaprenyl diphosphate -> 3-Octaprenyl-4-hydroxybenzoate + Diphosphate | cytosol | 2.5.1.39 | - | -
Octaprenyl-hydroxybenzoate decarboxylase | 3-Octaprenyl-4-hydroxybenzoate + H+ -> 2-Octaprenylphenol + CO2 | cytosol | 4.1.1.- | - | -
2-Octaprenylphenol hydroxylase (anaerobic) | 2-Octaprenylphenol + 2 ATP + 3 H2O + NAD+ -> 2-Octaprenyl-6-hydroxyphenol + 2 ADP + 3 H+ + NADH + 2 phosphate | cytosol | - | - | -
2-octaprenyl-6-hydroxyphenol methylase | 2-Octaprenyl-6-hydroxyphenol + S-Adenosyl-L-methionine -> 2-Octaprenyl-6-methoxyphenol + S-Adenosyl-L-homocysteine + H+ | cytosol | 2.1.1.222, 2.1.1.64 | - | -
2-octaprenyl-6-methoxyphenol hydroxylase (anaerobic) | 2-Octaprenyl-6-methoxyphenol + 2 ATP + 3 H2O + NAD+ -> 2-Octaprenyl-6-methoxy-1,4-benzoquinol + 2 ADP + 3 H+ + NADH + 2 phosphate | cytosol | 1.14.13.- | - | -
2-Octaprenyl-6-methoxy-benzoquinol methylase | 2-Octaprenyl-6-methoxy-1,4-benzoquinol + S-Adenosyl-L-methionine -> 2-Octaprenyl-3-methyl-6-methoxy- 1,4-benzoquinol + S-Adenosyl-L-homocysteine + H+ | cytosol | 2.1.1.201 | - | -
2-Octaprenyl-3-methyl-6-methoxy-1,4-benzoquinol hydroxylase (anaerobic) | 2-Octaprenyl-3-methyl-6-methoxy- 1,4-benzoquinol + 2 ATP + 3 H2O + NAD+ -> 2-Octaprenyl-3-methyl-5-hydroxy-6-methoxy-1,4-benzoquinol + 2 ADP + 3 H+ + NADH + 2 phosphate | cytosol | 1.14.13.- | - | -
3-Dimethylubiquinonol 3-methyltransferase | 2-Octaprenyl-3-methyl-5-hydroxy-6-methoxy-1,4-benzoquinol + S-Adenosyl-L-methionine -> S-Adenosyl-L-homocysteine + H+ + Ubiquinol-8 | cytosol | 2.1.1.64 | - | -
S-adenosylmethione:2-demthylmenaquinone methyltransferase (menaquinone 7), reversed | S-Adenosyl-L-homocysteine + H+ + Menaquinone 7 -> 2-Demethylmenaquinone 7 + S-Adenosyl-L-methionine | cytosol | 2.1.1.163 | - | -
1,4-dihydroxy-2-naphthoate polyprenyltransferase | 2-Demethylmenaquinone 7 + CO2 + NADH + Diphosphate -> 1,4-Dihydroxy-2-naphthoate + all-trans-Heptaprenyl diphosphate + NAD+ | cytosol | 2.5.1.74 | - | -
1,4-dihydroxy-2-naphthoate octaprenyltransferase | 1,4-Dihydroxy-2-naphthoate + H+ + all-trans-Octaprenyl diphosphate -> 2-Demethylmenaquinol 8 + CO2 + Diphosphate | cytosol | 2.5.1.74 | - | -
S-adenosylmethione:2-demthylmenaquinone methyltransferase (menaquinone 8) | 2-Demethylmenaquinone 8 + S-Adenosyl-L-methionine -> S-Adenosyl-L-homocysteine + H+ + Menaquinone 8 | cytosol | - | - | -